Threonine and Lysine Metabolism in an organism or community that the file does not name
Subsystem of SRR9222316.asm1 (Gibbons-Lab/2021_microbiome_course_data), a genome-scale metabolic model of an organism or community that the file does not name. It holds 16 reactions and 18 genes.
The model file names no subsystems; reactions are grouped by the subsystem or pathway that their identifiers have in BiGG, VMH, KEGG or MetaCyc, so a group may be only a fragment of its pathway.

- Aminoacetone + H+ + NADH <=> 1-Aminopropan-2-ol + NAD+ in the cytosol. Aminopropanol dehydrogenase reversible (EC 1.1.1.75, 2.3.1.37), encoded by k141_65_115.
- L-Aspartate + ATP <=> 4-Phospho-L-aspartate + ADP in the cytosol. Aspartate kinase (EC 2.7.2.4), encoded by k141_15_34 or k141_67_100 or k141_67_7.
- L-Aspartate 4-semialdehyde + NADP+ + Phosphate <=> 4-Phospho-L-aspartate + H+ + NADPH in the cytosol. Aspartate-semialdehyde dehydrogenase (EC 1.2.1.11), encoded by k141_65_11.
- L-Allo-threonine + NADP+ <=> L-2-Amino-3-oxobutanoate + H+ + NADPH in the cytosol. L-allo-threonine dehydrogenase (EC 1.1.1.381), encoded by k141_44_30.
- L-Homoserine + NADP+ <=> L-Aspartate 4-semialdehyde + H+ + NADPH in the cytosol. Homoserine dehydrogenase (NADPH) (EC 1.1.1.3), encoded by k141_67_100 or k141_67_7.
- L-Aspartate 4-semialdehyde + Pyruvate => 2,3-Dihydrodipicolinate + 2 H2O + H+ in the cytosol. Dihydrodipicolinate synthase, encoded by k141_65_10.
- 2,3-Dihydrodipicolinate + H+ + NADPH => NADP+ + 2,3,4,5-Tetrahydrodipicolinate in the cytosol. Dihydrodipicolinate reductase (NADPH) (EC 1.3.1.26), encoded by k141_67_40.
- H2O + Succinyl-CoA + 2,3,4,5-Tetrahydrodipicolinate => CoA + N-Succinyl-2-L-amino-6-oxoheptanedioate in the cytosol. Tetrahydrodipicolinate succinylase (EC 2.3.1.117), encoded by k141_74_33.
- 2-Oxoglutarate + N-Succinyl-LL-2,6-diaminoheptanedioate <=> L-Glutamate + N-Succinyl-2-L-amino-6-oxoheptanedioate in the cytosol. Succinyldiaminopimelate transaminase (EC 2.6.1.17), encoded by k141_12_16 or k141_67_94 or k141_67_98 or k141_68_31.
- ATP + L-Homoserine => ADP + H+ + O-Phospho-L-homoserine in the cytosol. Homoserine kinase (EC 2.7.1.39), encoded by k141_67_101.
- H2O + O-Phospho-L-homoserine => Phosphate + L-Threonine in the cytosol. Threonine synthase (EC 4.2.3.1), encoded by k141_27_8.
- L-Threonine => Acetaldehyde + Glycine in the cytosol. Threonine aldolase (EC 4.1.2.48, 4.1.2.5), encoded by k141_76_23.
- H2O + N-Succinyl-LL-2,6-diaminoheptanedioate => LL-2,6-Diaminoheptanedioate + Succinate in the cytosol. Succinyl-diaminopimelate desuccinylase (EC 3.5.1.18), encoded by k141_33_16.
- LL-2,6-Diaminoheptanedioate <=> Meso-2,6-Diaminoheptanedioate in the cytosol. Diaminopimelate epimerase (EC 5.1.1.7), no gene assigned.
- Meso-2,6-Diaminoheptanedioate + H+ => CO2 + L-Lysine in the cytosol. Diaminopimelate decarboxylase (EC 4.1.1.20), encoded by k141_57_119.
- L-Allo-threonine => Acetaldehyde + Glycine in the cytosol. L-allo-Threonine Aldolase, encoded by k141_76_23.